One subsystem of Generated by homology with MetaCyc database (JunGeng/Microbiota-D3), a genome-scale metabolic model of Lachnospiraceae bacterium 1 4 56FAA: 4 reactions and 9 genes.

- 2-iminobutanoate + H+ + H2O => 2-oxobutanoate + ammonium in the system. 2-iminobutanoate deaminase (EC 3.5.99.10), encoded by WP_009268557.1.
- 2-oxobutanoate + H+ + pyruvate => (S)-2-aceto-2-hydroxybutanoate + CO2 in the system. (S)-2-aceto-2-hydroxybutanoate synthase;acetohydroxybutanoate synthase;pyruvate:2-oxobutanoate acetaldehydetransferase (decarboxylating) (EC 2.2.1.6), encoded by WP_009266313.1 or WP_009268215.1 or WP_009268411.1 or WP_009268568.1 or WP_009268569.1.
- (S)-2-aceto-2-hydroxybutanoate + NADPH + H+ => (R)-2,3-dihydroxy-3-methylpentanoate + NADP+ in the system. (R)-2,3-dihydroxy-3-methylpentanoate isomeroreductase;(R)-2,3-dihydroxy-3-methylpentanoate:NADP+ oxidoreductase (isomerizing) (EC 1.1.1.86), encoded by WP_009268214.1.
- (R)-2,3-dihydroxy-3-methylpentanoate => (S)-3-methyl-2-oxopentanoate + H2O in the system. 2,3-dihydroxy-3-methylvalerate hydro-lyase;(R)-2,3-dihydroxy-3-methylpentanoate dehydratase;dihydroxy-acid dehydratase (EC 4.2.1.9), encoded by WP_009266314.1 or WP_009267161.1.

Subsystem: L-isoleucine biosynthesis I (from threonine)